OptFlux repository model iMM904: Complex Alcohol Metabolism
Organism: Saccharomyces cerevisiae S288C
27 reactions and 18 genes.

1. 3 Isopropylmalate 3 methyltransferase (3IPM3MT), EC 2.1.1.145
   3 Carboxy 2 hydroxy 4 methylpentanoate + S Adenosyl L methionine => 3 isopropylmalate methyl ester + S Adenosyl L homocysteine  (cytosol)
   Genes: TMT1

2. 3 Methyl 2 oxobutanoate decarboxylase (3MOBDC), EC 4.1.1.72
   3 Methyl 2 oxobutanoate + H => 2 methylpropanal + CO2  (cytosol)
   Genes: PDC5 or PDC1 or (PDC6 and PDC6)

3. aldehyde dehydrogenase isobutyl alcohol NAD (ALCD23xi), EC 1.1.1.1
   2 methylpropanal + H + Nicotinamide adenine dinucleotide reduced => isobutyl alcohol + NAD+  (cytosol)
   Genes: ADH4 or ADH5 or SFA1 or ADH1 or ADH2

4. Alcohol Acetyltransferase isobutyl alcohol (OHACT4), EC 2.3.1.84
   Acetyl CoA + isobutyl alcohol => CoA + isobutyl acetate  (cytosol)
   Genes: ATF1 or ATF2

5. Isobutyl acetate hydrolyzing esterase (ACHLE2), EC 3.1
   H2O + isobutyl acetate => Acetate + H + isobutyl alcohol  (cytosol)
   Genes: IAH1

6. aldehyde dehydrogenase isobutyl alcohol NADP (ALCD23yi), EC 1.1.1, 1.1.1.1, 1.1.1.21
   2 methylpropanal + H + Nicotinamide adenine dinucleotide phosphate reduced => isobutyl alcohol + NADP+  (cytosol)
   Genes: CSG2 or ADH6

7. 3 Methyl 2 oxopentanoate decarboxylase (3MOPDC), EC 4.1.1.72
   S 3 Methyl 2 oxopentanoate + H => 2 methylbutyraldehyde + CO2  (cytosol)
   Genes: PDC1 or THI3 or PDC5 or PDC6 or ARO10

8. aldehyde dehydrogenase 2 methylbutanol NAD (ALCD22xi), EC 1.1.1.1, 1.1.1.2
   2 methylbutyraldehyde + H + Nicotinamide adenine dinucleotide reduced => 2 methyl 1 butanol + NAD+  (cytosol)
   Genes: ADH5 or ADH2 or SFA1 or ADH4 or ADH1

9. Alcohol Acetyltransferase 2 methylbutanol (OHACT3), EC 2.3.1.84
   2 methyl 1 butanol + Acetyl CoA => 2 methylbutyl acetate + CoA  (cytosol)
   Genes: ATF1 or ATF2

10. aldehyde dehydrogenase 2 methylbutanol NADP (ALCD22yi), EC 1.1.1.2, 1.1.1.21
   2 methylbutyraldehyde + H + Nicotinamide adenine dinucleotide phosphate reduced => 2 methyl 1 butanol + NADP+  (cytosol)
   Genes: YPR1 or ADH6 or CSG2

11. 4 Methyl 2 oxopentanoate decarboxylase (4MOPDC), EC 4.1.1.1
   4 Methyl 2 oxopentanoate + H => 3 Methylbutanal + CO2  (cytosol)
   Genes: THI3 or ARO10

12. aldehyde dehydrogenase isoamyl alcohol NAD (ALCD24xi), EC 1.1.1.1, 1.1.1.265
   3 Methylbutanal + H + Nicotinamide adenine dinucleotide reduced => Isoamyl alcohol + NAD+  (cytosol)
   Genes: SFA1 or ADH4 or ADH2 or ADH1 or ADH5

13. Alcohol Acetyltransferase isoamyl alcohol (OHACT2), EC 2.3.1.84
   Acetyl CoA + Isoamyl alcohol => CoA + isoamyl acetate  (cytosol)
   Genes: ATF1 or ATF2

14. Isoamyl acetate hydrolyzing esterase (ACHLE1), EC 3.1
   H2O + isoamyl acetate => Acetate + H + Isoamyl alcohol  (cytosol)
   Genes: IAH1

15. aldehyde dehydrogenase isoamyl alcohol NADP (ALCD24yi), EC 1.1.1.265
   3 Methylbutanal + H + Nicotinamide adenine dinucleotide phosphate reduced => Isoamyl alcohol + NADP+  (cytosol)
   Genes: ADH6 or CSG2

16. aldehyde dehydrogenase 2 methylbutanol NAD mitochondrial (ALCD22xim), EC 1.1.1.1, 1.1.1.2
   2 methylbutyraldehyde + H + Nicotinamide adenine dinucleotide reduced => 2 methyl 1 butanol + NAD+  (mitochondria)
   Genes: ADH3

17. aldehyde dehydrogenase isobutyl alcohol NAD mitochondrial (ALCD23xim), EC 1.1.1.1
   2 methylpropanal + H + Nicotinamide adenine dinucleotide reduced => isobutyl alcohol + NAD+  (mitochondria)
   Genes: ADH3

18. aldehyde dehydrogenase isoamyl alcohol NAD mitochondrial (ALCD24xim), EC 1.1.1.1, 1.1.1.265
   3 Methylbutanal + H + Nicotinamide adenine dinucleotide reduced => Isoamyl alcohol + NAD+  (mitochondria)
   Genes: ADH3

19. aldehyde dehydrogenase 2 phenylethanol NAD mitochondrial (ALCD25xim), EC 1.1.1.1, 1.1.1.90
   H + Nicotinamide adenine dinucleotide reduced + Phenylacetaldehyde => 2 phenylethanol + NAD+  (mitochondria)
   Genes: ADH3

20. aldehyde dehydrogenase tryptophol NAD (ALCD26xi), EC 1.1.1.190
   H + Indole 3 acetaldehyde + Nicotinamide adenine dinucleotide reduced => Indole 3 ethanol + NAD+  (cytosol)
   Genes: ADH4 or SFA1 or ADH2 or ADH5 or ADH1

21. aldehyde dehydrogenase tryptophol NAD mitochondrial (ALCD26xim), EC 1.1.1.190
   H + Indole 3 acetaldehyde + Nicotinamide adenine dinucleotide reduced => Indole 3 ethanol + NAD+  (mitochondria)
   Genes: ADH3

22. Phenylpyruvate decarboxylase (PPYRDC), EC 4.1.1.-, 4.1.1.43
   H + Phenylpyruvate => CO2 + Phenylacetaldehyde  (cytosol)
   Genes: PDC1 or PDC5 or PDC6 or ARO10

23. aldehyde dehydrogenase 2 phenylethanol NAD (ALCD25xi), EC 1.1.1.1, 1.1.1.90
   H + Nicotinamide adenine dinucleotide reduced + Phenylacetaldehyde => 2 phenylethanol + NAD+  (cytosol)
   Genes: ADH4 or ADH2 or SFA1 or ADH1 or ADH5

24. Alcohol Acetyltransferase Phenylethanol alcohol (OHACT5), EC 2.3.1.84
   2 phenylethanol + Acetyl CoA => CoA + Phenethyl acetate  (cytosol)
   Genes: ATF1 or ATF2

25. aldehyde dehydrogenase 2 phenylethanol NADP (ALCD25yi), EC 1.1.1, 1.1.1.21
   H + Nicotinamide adenine dinucleotide phosphate reduced + Phenylacetaldehyde => 2 phenylethanol + NADP+  (cytosol)
   Genes: ADH6 or CSG2

26. Ethyl acetate hydrolyzing esterase (ACHLE3)
   Acetic ester + H2O => Acetate + Ethanol + H  (cytosol)
   Genes: IAH1

27. Alcohol Acetyltransferase ethanol (OHACT1), EC 2.3.1.84
   Acetyl CoA + Ethanol => Acetic ester + CoA  (cytosol)
   Genes: ATF1 or ATF2